Pathway: Glyoxylate and dicarboxylate metabolism - Limosilactobacillus reuteri subsp. reuteri JCM 1112
KEGG pathway lrf00630
Organism: Limosilactobacillus reuteri subsp. reuteri JCM 1112 (Prokaryotes > Bacteria > Bacilli > Limosilactobacillus)
Derived from the reference map by orthology, which does not show that the pathway is active here.
Class: Metabolism > Carbohydrate metabolism

Reactions:
- Acetyl-CoA => Acetoacetyl-CoA. 2 Acetyl-CoA <=> CoA + Acetoacetyl-CoA (R00238, EC 2.3.1.9). Catalysed by acetyl-CoA C-acetyltransferase: LAR_0050.
- Glycine => L-Serine. 5,10-Methylenetetrahydrofolate + Glycine + H2O <=> Tetrahydrofolate + L-Serine (R00945, EC 2.1.2.1). Catalysed by glycine hydroxymethyltransferase: LAR_0445.
- Glycine => Ammonia. Glycine + Tetrahydrofolate + NAD+ <=> 5,10-Methylenetetrahydrofolate + Ammonia + CO2 + NADH + H+ (R01221, EC 1.4.1.27). Catalysed by dihydrolipoyl dehydrogenase: LAR_0611.
- Oxalyl-CoA => Formyl-CoA. Oxalyl-CoA <=> Formyl-CoA + CO2 (R01908, EC 4.1.1.8). Catalysed by oxalyl-CoA decarboxylase: LAR_0481.
- L-Glutamate => L-Glutamine. ATP + L-Glutamate + Ammonia <=> ADP + Orthophosphate + L-Glutamine (R00253, EC 6.3.1.2). Catalysed by glutamine synthetase: LAR_1135.
- D-Glycerate => 2-Phospho-D-glycerate. D-Glycerate + ATP <=> 2-Phospho-D-glycerate + ADP (R08572, EC 2.7.1.165). Catalysed by glycerate 2-kinase: LAR_0601.
